Pathway: Nucleotide metabolism - Cyanobacterium aponinum
KEGG pathway can01232
Organism: Cyanobacterium aponinum (Prokaryotes > Bacteria > Cyanobacteriota > Cyanobacterium)
Genes are placed on KEGG's reference pathway by orthology. The organism may not use every step.
Class: Pathway map

## Deoxyribonucleotide biosynthesis, ADP/GDP/CDP/UDP => dATP/dGTP/dCTP/dUTP (module M00053, complete in this genome)
1) ADP => dADP. dADP + Thioredoxin disulfide + H2O <=> Thioredoxin + ADP (R02017, EC 1.17.4.1). Catalysed by ribonucleoside-diphosphate reductase alpha chain: Cyan10605_0443; ribonucleoside-diphosphate reductase beta chain: Cyan10605_2287.
2) dADP <=> dATP. ATP + dADP <=> ADP + dATP (R01137, EC 2.7.4.6). Catalysed by nucleoside-diphosphate kinase: Cyan10605_2080.
3) New starting compound: GDP => dGDP. dGDP + Thioredoxin disulfide + H2O <=> GDP + Thioredoxin (R02019, EC 1.17.4.1). Catalysed by ribonucleoside-diphosphate reductase alpha chain: Cyan10605_0443; ribonucleoside-diphosphate reductase beta chain: Cyan10605_2287.
4) dGDP <=> dGTP. ATP + dGDP <=> ADP + dGTP (R01857, EC 2.7.4.6). Catalysed by nucleoside-diphosphate kinase: Cyan10605_2080.
5) New starting compound: CDP => dCDP. dCDP + Thioredoxin disulfide + H2O <=> Thioredoxin + CDP (R02024, EC 1.17.4.1). Catalysed by ribonucleoside-diphosphate reductase alpha chain: Cyan10605_0443; ribonucleoside-diphosphate reductase beta chain: Cyan10605_2287.
6) dCDP <=> dCTP. ATP + dCDP <=> ADP + dCTP (R02326, EC 2.7.4.6). Catalysed by nucleoside-diphosphate kinase: Cyan10605_2080.
7) New starting compound: UDP <=> dUDP. dUDP + Thioredoxin disulfide + H2O <=> Thioredoxin + UDP (R02018, EC 1.17.4.1). Catalysed by ribonucleoside-diphosphate reductase alpha chain: Cyan10605_0443; ribonucleoside-diphosphate reductase beta chain: Cyan10605_2287.
8) dUDP <=> dUTP. ATP + dUDP <=> ADP + dUTP (R02331, EC 2.7.4.6). Catalysed by nucleoside-diphosphate kinase: Cyan10605_2080.

## Guanine ribonucleotide biosynthesis, IMP => GDP,GTP (module M00050, complete in this genome)
1) IMP => Xanthosine 5'-phosphate. IMP + NAD+ + H2O <=> Xanthosine 5'-phosphate + NADH + H+ (R01130, EC 1.1.1.205). Catalysed by IMP dehydrogenase: Cyan10605_2064.
2) Xanthosine 5'-phosphate => GMP. ATP + Xanthosine 5'-phosphate + Ammonia <=> AMP + Diphosphate + GMP (R01230, EC 6.3.5.2). Catalysed by GMP synthase (glutamine-hydrolysing): Cyan10605_3166. Alternatively: ATP + Xanthosine 5'-phosphate + L-Glutamine + H2O <=> AMP + Diphosphate + GMP + L-Glutamate (R01231, EC 6.3.5.2). Catalysed by GMP synthase (glutamine-hydrolysing): Cyan10605_3166.
3) GMP <=> GDP. ATP + GMP <=> ADP + GDP (R00332, EC 2.7.4.8). Catalysed by guanylate kinase: Cyan10605_2273.
4) GDP <=> GTP. ATP + GDP <=> ADP + GTP (R00330, EC 2.7.4.6). Catalysed by nucleoside-diphosphate kinase: Cyan10605_2080.

## Pyrimidine ribonucleotide biosynthesis, UMP => UDP/UTP,CDP/CTP (module M00052, complete in this genome)
1) UMP <=> UDP. ATP + UMP <=> ADP + UDP (R00158, EC 2.7.4.22). Catalysed by uridylate kinase: Cyan10605_3434.
2) UDP <=> UTP. ATP + UDP <=> ADP + UTP (R00156, EC 2.7.4.6). Catalysed by nucleoside-diphosphate kinase: Cyan10605_2080.
3) UTP => CTP. ATP + UTP + Ammonia <=> ADP + Orthophosphate + CTP (R00571, EC 6.3.4.2). Catalysed by CTP synthase: Cyan10605_0687. Alternatively: ATP + UTP + L-Glutamine + H2O <=> ADP + Orthophosphate + CTP + L-Glutamate (R00573, EC 6.3.4.2). Catalysed by CTP synthase: Cyan10605_0687.
4) CTP <=> CDP. ATP + CDP <=> ADP + CTP (R00570, EC 2.7.4.6). Catalysed by nucleoside-diphosphate kinase: Cyan10605_2080.

## Adenine ribonucleotide biosynthesis, IMP => ADP,ATP (module M00049, complete in this genome)
1) IMP => N6-(1,2-Dicarboxyethyl)-AMP. GTP + IMP + L-Aspartate <=> GDP + Orthophosphate + N6-(1,2-Dicarboxyethyl)-AMP (R01135, EC 6.3.4.4). Catalysed by adenylosuccinate synthase: Cyan10605_3161.
2) N6-(1,2-Dicarboxyethyl)-AMP => AMP. N6-(1,2-Dicarboxyethyl)-AMP <=> Fumarate + AMP (R01083, EC 4.3.2.2). Catalysed by adenylosuccinate lyase: Cyan10605_2068.
3) AMP <=> ADP. ATP + AMP <=> 2 ADP (R00127, EC 2.7.4.3). Catalysed by adenylate kinase: Cyan10605_0506.
4) ADP <=> ATP. ATP + NDP <=> ADP + Nucleoside triphosphate (R00331, EC 2.7.4.6). Catalysed by nucleoside-diphosphate kinase: Cyan10605_2080.

## Pyrimidine deoxyribonucleotide biosynthesis, UDP => dTTP (module M00938, partly present)
1) UDP <=> dUDP. Reaction R02018 (Cyan10605_0443, Cyan10605_2287), as in step 7 of module M00053.
2) dUDP <=> dUTP. Reaction R02331 (Cyan10605_2080), as in step 8 of module M00053.
3) dUTP => dUMP. Reaction R02100. No gene is listed for this step.
4) dUMP => dTMP. 5,10-Methylenetetrahydrofolate + dUMP + NADPH + H+ <=> Tetrahydrofolate + dTMP + NADP+ (R06613, EC 2.1.1.148). Catalysed by thymidylate synthase (FAD): Cyan10605_1656.
5) dTMP => dTDP. ATP + dTMP <=> ADP + dTDP (R02094, EC 2.7.4.9). Catalysed by dTMP kinase: Cyan10605_2421.
6) dTDP <=> dTTP. ATP + dTDP <=> ADP + dTTP (R02093, EC 2.7.4.6). Catalysed by nucleoside-diphosphate kinase: Cyan10605_2080.

## Adenine ribonucleotide degradation, AMP => Urate (module M00958, partly present)
1) AMP => IMP. Reaction R00181. No gene is listed for this step.
2) IMP => Inosine. IMP + H2O <=> Inosine + Orthophosphate (R01126, EC 3.1.3.5). Catalysed by 5'/3'-nucleotidase: Cyan10605_1345, Cyan10605_3403.
3) From the substrate of step 1: AMP => Adenosine. AMP + H2O <=> Adenosine + Orthophosphate (R00183, EC 3.1.3.5). Catalysed by 5'/3'-nucleotidase: Cyan10605_1345, Cyan10605_3403.
4) Adenosine => Inosine. Adenosine + H2O <=> Inosine + Ammonia (R01560, EC 3.5.4.4). Catalysed by purine-nucleoside/S-methyl-5'-thioadenosine phosphorylase / adenosine deaminase: Cyan10605_1558.
5) Inosine <=> Hypoxanthine. Inosine + Orthophosphate <=> Hypoxanthine + alpha-D-Ribose 1-phosphate (R01863, EC 2.4.2.1). Catalysed by purine-nucleoside/S-methyl-5'-thioadenosine phosphorylase / adenosine deaminase: Cyan10605_1558.
6) Hypoxanthine => Xanthine. Reaction R01768 or R01769. No gene is listed for this step.
7) Xanthine => Urate. Reaction R02103 or R02107. No gene is listed for this step.

## Guanine ribonucleotide degradation, GMP => Urate (module M00959, partly present)
1) GMP => Guanosine. GMP + H2O <=> Guanosine + Orthophosphate (R01227, EC 3.1.3.5). Catalysed by 5'/3'-nucleotidase: Cyan10605_1345, Cyan10605_3403.
2) Guanosine <=> Guanine. Guanosine + Orthophosphate <=> Guanine + alpha-D-Ribose 1-phosphate (R02147, EC 2.4.2.1). Catalysed by purine-nucleoside/S-methyl-5'-thioadenosine phosphorylase / adenosine deaminase: Cyan10605_1558.
3) Guanine => Xanthine. Guanine + H2O <=> Xanthine + Ammonia (R01676, EC 3.5.4.3). Catalysed by guanine deaminase: Cyan10605_3212.
4) Xanthine => Urate. Reaction R02103 or R02107. No gene is listed for this step.

## Further reactions
* Adenine <=> AMP. AMP + Diphosphate <=> Adenine + 5-Phospho-alpha-D-ribose 1-diphosphate (R00190, EC 2.4.2.7). Catalysed by adenine phosphoribosyltransferase: Cyan10605_0105.
* dGMP => Deoxyguanosine. dGMP + H2O <=> Deoxyguanosine + Orthophosphate (R01968, EC 3.1.3.5). Catalysed by 5'/3'-nucleotidase: Cyan10605_1345, Cyan10605_3403.
* dGMP <=> dGDP. ATP + dGMP <=> ADP + dGDP (R02090, EC 2.7.4.8). Catalysed by guanylate kinase: Cyan10605_2273.
* Cytosine => Uracil. Cytosine + H2O <=> Uracil + Ammonia (R00974, EC 3.5.4.1). Catalysed by cytosine/creatinine deaminase: Cyan10605_3005.
* Uracil => UMP. UMP + Diphosphate <=> Uracil + 5-Phospho-alpha-D-ribose 1-diphosphate (R00966, EC 2.4.2.9). Catalysed by uracil phosphoribosyltransferase: Cyan10605_2231; pyrimidine operon attenuation protein / uracil phosphoribosyltransferase: Cyan10605_1894.
* UMP => Uridine. UMP + H2O <=> Uridine + Orthophosphate (R00963, EC 3.1.3.5). Catalysed by 5'/3'-nucleotidase: Cyan10605_1345, Cyan10605_3403.
* CMP => Cytidine. CMP + H2O <=> Cytidine + Orthophosphate (R00511, EC 3.1.3.5). Catalysed by 5'/3'-nucleotidase: Cyan10605_1345, Cyan10605_3403.
* CMP <=> CDP. ATP + CMP <=> ADP + CDP (R00512, EC 2.7.4.25). Catalysed by pantoate ligase / CMP/dCMP kinase: Cyan10605_1753.
* dCMP => dUMP. dCMP + H2O <=> dUMP + Ammonia (R01663, EC 3.5.4.12). Catalysed by dCMP deaminase: Cyan10605_2271.
* dUMP => dUDP. ATP + dUMP <=> ADP + dUDP (R02098, EC 2.7.4.9). Catalysed by dTMP kinase: Cyan10605_2421.
* dUMP => Deoxyuridine. dUMP + H2O <=> Deoxyuridine + Orthophosphate (R02102, EC 3.1.3.5). Catalysed by 5'/3'-nucleotidase: Cyan10605_1345, Cyan10605_3403.
* dCMP => Deoxycytidine. dCMP + H2O <=> Deoxycytidine + Orthophosphate (R01664, EC 3.1.3.5). Catalysed by 5'/3'-nucleotidase: Cyan10605_1345, Cyan10605_3403.
* dCMP <=> dCDP. ATP + dCMP <=> ADP + dCDP (R01665, EC 2.7.4.25). Catalysed by pantoate ligase / CMP/dCMP kinase: Cyan10605_1753.
* dTMP => Thymidine. dTMP + H2O <=> Thymidine + Orthophosphate (R01569, EC 3.1.3.5). Catalysed by 5'/3'-nucleotidase: Cyan10605_1345, Cyan10605_3403.
* dTTP => dTMP. dTTP + H2O <=> dTMP + Diphosphate (R11323, EC 3.6.1.-). Catalysed by nucleoside triphosphate pyrophosphatase: Cyan10605_1632.
* Adenosine <=> Adenine. Adenosine + Orthophosphate <=> Adenine + alpha-D-Ribose 1-phosphate (R01561, EC 2.4.2.1). Catalysed by purine-nucleoside/S-methyl-5'-thioadenosine phosphorylase / adenosine deaminase: Cyan10605_1558.
* Xanthosine 5'-phosphate => Xanthosine. Xanthosine 5'-phosphate + H2O <=> Xanthosine + Orthophosphate (R02719, EC 3.1.3.5). Catalysed by 5'/3'-nucleotidase: Cyan10605_1345, Cyan10605_3403.
* UTP => UMP. UTP + H2O <=> UMP + Diphosphate (R00662, EC 3.6.1.-). Catalysed by nucleoside triphosphate pyrophosphatase: Cyan10605_1632.
* CTP => CMP. CTP + H2O <=> CMP + Diphosphate (R00515, EC 3.6.1.-). Catalysed by nucleoside triphosphate pyrophosphatase: Cyan10605_1632.
* XTP => Xanthosine 5'-phosphate. XTP + H2O <=> Xanthosine 5'-phosphate + Diphosphate (R02720, EC 3.6.1.66). Catalysed by XTP/dITP diphosphohydrolase: Cyan10605_1584.
* dIDP <=> dITP. ATP + dIDP <=> ADP + dITP (R03530, EC 2.7.4.6). Catalysed by nucleoside-diphosphate kinase: Cyan10605_2080.
* dITP => 2'-Deoxyinosine 5'-phosphate. dITP + H2O <=> 2'-Deoxyinosine 5'-phosphate + Diphosphate (R03531, EC 3.6.1.66). Catalysed by XTP/dITP diphosphohydrolase: Cyan10605_1584.
* 2'-Deoxyinosine 5'-phosphate => Deoxyinosine. 2'-Deoxyinosine 5'-phosphate + H2O <=> Deoxyinosine + Orthophosphate (R12958, EC 3.1.3.5). Catalysed by 5'/3'-nucleotidase: Cyan10605_1345, Cyan10605_3403.
* IDP <=> ITP. ATP + IDP <=> ADP + ITP (R00722, EC 2.7.4.6). Catalysed by nucleoside-diphosphate kinase: Cyan10605_2080.
* dAMP <=> dADP. ATP + dAMP <=> ADP + dADP (R01547, EC 2.7.4.3). Catalysed by adenylate kinase: Cyan10605_0506.
* dAMP => Deoxyadenosine. dAMP + H2O <=> Deoxyadenosine + Orthophosphate (R02088, EC 3.1.3.5). Catalysed by 5'/3'-nucleotidase: Cyan10605_1345, Cyan10605_3403.

## Modules complete in this genome
* Adenine ribonucleotide biosynthesis, IMP => ADP,ATP (M00049)
* Guanine ribonucleotide biosynthesis, IMP => GDP,GTP (M00050)
* Pyrimidine ribonucleotide biosynthesis, UMP => UDP/UTP,CDP/CTP (M00052)
* Deoxyribonucleotide biosynthesis, ADP/GDP/CDP/UDP => dATP/dGTP/dCTP/dUTP (M00053)
